FNED7-bin-2_model_KBase_model (celawson87/reverseEcology): Fructose and mannose metabolism
Organism: an organism or community that the file does not name
9 reactions and 11 genes.
The model file names no subsystems; reactions are grouped by the subsystem or pathway that their identifiers have in BiGG, VMH, KEGG or MetaCyc, so a group may be only a fragment of its pathway.

reaction | equation | compartment | EC | gene rule | PMID
ATP:L-rhamnulose 1-phosphotransferase | ATP + L-Rhamnulose <-> ADP + H+ + L-Rhamnulose 1-phosphate | cytosol_0 | 2.7.1.5 | FNED7-bin-2.genome.CDS.1633 | -
GDP-L-fucose:NADP+ 4-oxidoreductase (3,5-epimerizing) | NADP + GDP-L-fucose <-> NADPH + H+ + GDP-4-dehydro-D-rhamnose | cytosol_0 | 1.1.1.271 | FNED7-bin-2.genome.CDS.2221 | -
D-Glucitol:NAD+ 2-oxidoreductase | NAD + Sorbitol <-> NADH + H+ + D-Fructose | cytosol_0 | 1.1.1.124, 1.1.1.138, 1.1.1.14 | FNED7-bin-2.genome.CDS.1497 | -
ATP:D-fructose 1-phosphotransferase | ATP + D-Fructose <-> ADP + H+ + D-fructose-1-phosphate | cytosol_0 | 2.7.1.3 | FNED7-bin-2.genome.CDS.1634 | -
D-Fructose 1-phosphate D-glyceraldehyde-3-phosphate-lyase | D-fructose-1-phosphate <-> Glycerone-phosphate + D-Glyceraldehyde | cytosol_0 | 4.1.2.13 | FNED7-bin-2.genome.CDS.2238 | -
D-Mannitol:NAD+ 2-oxidoreductase | NAD + D-Mannitol <-> NADH + H+ + D-Fructose | cytosol_0 | 1.1.1.11, 1.1.1.124, 1.1.1.138 | FNED7-bin-2.genome.CDS.1764 | -
D-Mannose 6-phosphate 1,6-phosphomutase | D-mannose-6-phosphate <-> D-Mannose1-phosphate | cytosol_0 | 5.4.2.8 | FNED7-bin-2.genome.CDS.2081 or FNED7-bin-2.genome.CDS.2122 | -
GDP:D-mannose-1-phosphate guanylyltransferase | GDP + D-Mannose1-phosphate <-> Phosphate + GDP-mannose | cytosol_0 | 2.7.7.22 | ((FNED7-bin-2.genome.CDS.2663 or FNED7-bin-2.genome.CDS.1646)) or ((FNED7-bin-2.genome.CDS.1646 or FNED7-bin-2.genome.CDS.2663)) | -
GDP mannose 4 6 hydro lyase GDP 4 dehydro 6 deoxy D mannose forming | GDP-mannose -> H2O + GDP-4-dehydro-D-rhamnose | cytosol_0 | 4.2.1.47 | FNED7-bin-2.genome.CDS.2222 | -